One subsystem of Lactobacillus rhamnosus strain 24 (Tjmoutinho/Lactobacillus), a genome-scale metabolic model of Lacticaseibacillus rhamnosus: 4 reactions and 2 genes.
The model file names no subsystems; reactions are grouped by the subsystem or pathway that their identifiers have in BiGG, VMH, KEGG or MetaCyc, so a group may be only a fragment of its pathway.

- 2-Oxoglutarate + L-Isoleucine <-> L-Glutamate + 3MOP in the cytosol. L-Isoleucine:2-oxoglutarate aminotransferase (EC 2.6.1.42), encoded by 47715__SBML_DOTCSBML_DOT__peg_._2216.
- 2-Oxoglutarate + L-Valine <-> L-Glutamate + 3-Methyl-2-oxobutanoate in the cytosol. L-Valine:2-oxoglutarate aminotransferase (EC 2.6.1.42, 2.6.1.6), encoded by 47715__SBML_DOTCSBML_DOT__peg_._2216.
- 2-Oxoglutarate + L-Leucine <-> L-Glutamate + 4MOP in the cytosol. L-Leucine:2-oxoglutarate aminotransferase (EC 2.6.1.42, 2.6.1.6, 2.6.1.67), encoded by 47715__SBML_DOTCSBML_DOT__peg_._2216.
- Acetyl-CoA + Propionyl-CoA <-> CoA + 2-Methylacetoacetyl-CoA in the cytosol. acetyl-CoA:propanoyl-CoA 2-C-acetyltransferase (EC 2.3.1.16, 2.3.1.9), encoded by 47715__SBML_DOTCSBML_DOT__peg_._2652.

Subsystem: Valine, leucine and isoleucine degradation